Amino sugar and nucleotide sugar metabolism in Bifidobacterium longum subsp. longum (strain JDM301)
Subsystem of Path2Models BMID000000141775, a genome-scale metabolic model of Bifidobacterium longum subsp. longum (strain JDM301). It holds 25 reactions and 26 genes.
The model assigns no subsystems; reactions are grouped by the KEGG pathway of their KEGG reaction, so a group may be only a fragment of its pathway. Arrows are two-way because the pipeline did not curate directions.

- UDP-D-glucose(2-) ⇌ UDP-alpha-D-galactose in the intracellular. UDP-glucose 4-epimerase (EC 5.1.3.2), encoded by BLJ_1533 or BLJ_1644 or BLJ_1680. KEGG R00291.
- alpha-D-galactose 1-phosphate(2-) + UDP-D-glucose(2-) ⇌ alpha-D-glucose 1-phosphate(2-) + UDP-alpha-D-galactose in the intracellular. UDP-glucose:alpha-D-galactose-1-phosphate uridylyltransferase (EC 2.7.7.12), encoded by BLJ_0453 or BLJ_1681. KEGG R00955.
- alpha-D-glucose 6-phosphate(2-) ⇌ alpha-D-glucose 1-phosphate(2-) in the intracellular. alpha-D-Glucose 1-phosphate 1,6-phosphomutase (EC 5.4.2.10, 5.4.2.2, 5.4.2.5, 5.4.2.6, 5.4.2.8), encoded by BLJ_1703. KEGG R00959.
- H(+) + diphosphate(3-) + UDP-D-glucose(2-) ⇌ H(+) + UTP (3-) + alpha-D-glucose 1-phosphate(2-) in the intracellular. UTP:alpha-D-glucose-1-phosphate uridylyltransferase (EC 2.7.7.9), encoded by BLJ_1032. KEGG R00289.
- H(+) + ATP + alpha-D-glucose 1-phosphate(2-) ⇌ diphosphate(3-) + ADP-D-glucose in the intracellular. ATP:alpha-D-glucose-1-phosphate adenylyltransferase (EC 2.7.7.27), encoded by BLJ_0884. KEGG R00948.
- H(+) + diphosphate(3-) + UDP-N-acetyl-alpha-D-glucosamine(2-) ⇌ H(+) + UTP (3-) + N-acetyl-alpha-D-glucosamine 1-phosphate(2-) in the intracellular. UTP:N-acetyl-alpha-D-glucosamine-1-phosphate uridylyltransferase (EC 2.7.7.23), encoded by BLJ_0761. KEGG R00416.
- H(+) + CoA + N-acetyl-alpha-D-glucosamine 1-phosphate(2-) ⇌ acetyl-CoA(4-) + alpha-D-glucosamine 1-phosphate(1-) in the intracellular. Acetyl-CoA:D-glucosamine-1-phosphate N-acetyltransferase (EC 2.3.1.157), encoded by BLJ_0761. KEGG R05332.
- H(+) + CoA + N-acetyl-D-glucosamine 6-phosphate ⇌ acetyl-CoA(4-) + 2-ammonio-2-deoxy-D-glucopyranose 6-phosphate(1-) in the intracellular. acetyl-CoA:D-glucosamine-6-phosphate N-acetyltransferase (EC 2.3.1.4), encoded by BLJ_1270. KEGG R02058.
- L-glutamine zwitterion + beta-D-fructofuranose 6-phosphate(2-) ⇌ 2-ammonio-2-deoxy-D-glucopyranose 6-phosphate(1-) + L-glutamate in the intracellular. L-glutamine:D-fructose-6-phosphate isomerase (deaminating) (EC 2.6.1.16), encoded by BLJ_0511 or BLJ_1271 or BLJ_1987. KEGG R00768.
- H2O + 2-ammonio-2-deoxy-D-glucopyranose 6-phosphate(1-) ⇌ NH4(+) + beta-D-fructofuranose 6-phosphate(2-) in the intracellular. D-glucosamine-6-phosphate aminohydrolase (ketol isomerizing) (EC 3.5.99.6), encoded by BLJ_1271 or BLJ_1987 or BLJ_0511. KEGG R00765.
- beta-D-fructofuranose 6-phosphate(2-) ⇌ alpha-D-glucose 6-phosphate(2-) in the intracellular. alpha-D-Glucose 6-phosphate ketol-isomerase (EC 5.3.1.9), encoded by BLJ_0394. KEGG R02740.
- H(+) + alpha-D-glucose 6-phosphate(2-) + ADP ⇌ ATP + alpha-D-glucose in the intracellular. ATP:alpha-D-glucose 6-phosphotransferase (EC 2.7.1.1, 2.7.1.2), encoded by BLJ_1622 or BLJ_1429. KEGG R01786.
- an oligophosphate + alpha-D-glucose ⇌ an oligophosphate + alpha-D-glucose 6-phosphate(2-) in the intracellular. Polyphosphate:D-glucose 6-phosphotransferase (EC 2.7.1.63), encoded by BLJ_1429 or BLJ_1622. KEGG R02189.
- H(+) + ADP + beta-D-fructofuranose 6-phosphate(2-) ⇌ beta-D-fructofuranose + ATP in the intracellular. ATP:D-fructose 6-phosphotransferase (EC 2.7.1.1, 2.7.1.4), encoded by BLJ_1275. KEGG R00760, R00867.
- H2O + N-acetyl-D-glucosamine 6-phosphate ⇌ acetate + 2-ammonio-2-deoxy-D-glucopyranose 6-phosphate(1-) in the intracellular. N-Acetyl-D-glucosamine-6-phosphate amidohydrolase (EC 3.5.1.25), encoded by BLJ_1270. KEGG R02059.
- alpha-D-glucosamine 1-phosphate(1-) ⇌ 2-ammonio-2-deoxy-D-glucopyranose 6-phosphate(1-) in the intracellular. D-Glucosamine 1-phosphate 1,6-phosphomutase (EC 5.4.2.10, 5.4.2.2), encoded by BLJ_0497. KEGG R02060.
- H(+) + diphosphate(3-) + UDP-alpha-D-galactose ⇌ H(+) + UTP (3-) + alpha-D-galactose 1-phosphate(2-) in the intracellular. UTP:alpha-D-galactose-1-phosphate uridylyltransferase (EC 2.7.7.10), encoded by BLJ_0453 or BLJ_1681. KEGG R00502.
- H(+) + alpha-D-galactose 1-phosphate(2-) + ADP ⇌ ATP + D-galactopyranose in the intracellular. ATP:D-galactose 1-phosphotransferase (EC 2.7.1.6), encoded by BLJ_0454. KEGG R01092.
- UDP-N-acetyl-alpha-D-glucosamine(2-) + phosphoenolpyruvate ⇌ UDP-N-acetyl-3-O-(1-carboxylatovinyl)-alpha-D-glucosamine + phosphate in the intracellular. Phosphoenolpyruvate:UDP-N-acetyl-D-glucosamine 1-carboxyvinyl-transferase (EC 2.5.1.7), encoded by BLJ_1847. KEGG R00660.
- H(+) + NADH(2-) + UDP-N-acetyl-3-O-(1-carboxylatovinyl)-alpha-D-glucosamine ⇌ UDP-N-acetyl-alpha-D-muramate + NAD(+) in the intracellular. UDP-N-acetylmuramate:NADP+ oxidoreductase (EC 1.1.1.158), encoded by BLJ_1773. KEGG R03191.
- H2O + UDP-D-glucose(2-) + 2 NAD(+) ⇌ 3 H(+) + 2 NADH(2-) + UDP-alpha-D-glucuronate(3-) in the intracellular. UDP-glucose:NAD+ 6-oxidoreductase (EC 1.1.1.22), encoded by BLJ_1891. KEGG R00286.
- H(+) + UDP-N-acetyl-3-O-(1-carboxylatovinyl)-alpha-D-glucosamine + NADPH ⇌ NADP(+) + UDP-N-acetyl-alpha-D-muramate in the intracellular. UDP-N-acetylmuramate:NADP+ oxidoreductase (EC 1.1.1.158), encoded by BLJ_1773. KEGG R03192.
- N,N'-diacetylchitobiose + H2O ⇌ 2 N-acetyl-D-glucosamine in the intracellular. chitobiose N-acetylglucosaminohydrolase (EC 3.2.1.52), encoded by BLJ_0675. KEGG R00022, R06141.
- H2O + 1,4-beta-D-Xylan ⇌ D-xylose + 1,4-beta-D-Xylan in the intracellular. D-xylose xylohydrolase (EC 3.2.1.37), encoded by BLJ_1601. KEGG R01433, R06203.
- H2O + Arabinan ⇌ L-arabinopyranose + Arabinan in the intracellular. alpha-L-arabinan arabinofuranohydrolase (EC 3.2.1.55), encoded by BLJ_0521 or BLJ_1719. KEGG R01762.